Phosphotransferase system (PTS) - Escherichia coli 55989 (EAEC)
KEGG pathway eck02060
Organism: Escherichia coli 55989 (EAEC) (Prokaryotes > Bacteria > Enterobacteria > Escherichia)
Genes are placed on KEGG's reference pathway by orthology. The organism may not use every step.
Class: Environmental Information Processing > Membrane transport

Interactions and regulation (reference wiring, genes placed by orthology):
* ptsI activates ptsH by phosphorylation.
* ptsH activates the complex of crr + ptsG, nagE, the complex of malX/ptsG + crr, bglF, the complex of ascF + crr, the complex of treB + crr, the complex of murP + crr, the complex of chbC/EC55989_1671 [celB] + chbB/EC55989_1672 [celA] + chbA/EC55989_1670 [celC], cmtB/cmtA/mtlA, mngA, the complex of manZ + manY + manX, the complex of agaV + EC55989_3553 [agaE] + EC55989_3552 [agaW] + EC55989_3554 [agaF], the complex of agaB + EC55989_3554 [agaF] + agaD + agaC, the complex of srlE + srlB + srlA, the complex of gatB + gatC + gatA and the complex of ulaA/vpeC + ulaC/vpeA + ulaB/vpeB by phosphorylation.
* The complex of crr + ptsG is linked to D-Glucose 6-phosphate (relation type not given).
* The complex of manZ + manY + manX is linked to D-Mannose 6-phosphate (relation type not given).
* nagE is linked to N-Acetyl-D-glucosamine 6-phosphate (relation type not given).
* The complex of malX/ptsG + crr is linked to Maltose 6'-phosphate/D-Glucose 6-phosphate (relation type not given).
* bglF is linked to Arbutin 6-phosphate/Salicin 6-phosphate (relation type not given).
* The complex of ascF + crr is linked to Arbutin 6-phosphate/Salicin 6-phosphate/6-Phospho-beta-D-glucosyl-(1,4)-D-glucose (relation type not given).
* The complex of agaB + EC55989_3554 [agaF] + agaD + agaC is linked to D-Galactosamine 6-phosphate (relation type not given).
* The complex of agaV + EC55989_3553 [agaE] + EC55989_3552 [agaW] + EC55989_3554 [agaF] is linked to N-Acetyl-D-galactosamine 6-phosphate (relation type not given).
* The complex of murP + crr is linked to N-Acetylmuramic acid 6-phosphate (relation type not given).
* The complex of treB + crr is linked to alpha,alpha'-Trehalose 6-phosphate (relation type not given).
* The complex of gatB + gatC + gatA is linked to Galactitol 1-phosphate (relation type not given).
* The complex of srlE + srlB + srlA is linked to Sorbitol 6-phosphate (relation type not given).
* mngA is linked to 2-O-(6-Phospho-alpha-mannosyl)-D-glycerate (relation type not given).
* cmtB/cmtA/mtlA is linked to D-Mannitol 1-phosphate (relation type not given).
* The complex of ulaA/vpeC + ulaC/vpeA + ulaB/vpeB is linked to L-Ascorbate 6-phosphate (relation type not given).
* The complex of chbC/EC55989_1671 [celB] + chbB/EC55989_1672 [celA] + chbA/EC55989_1670 [celC] is linked to N,N'-Diacetylchitobiose 6'-phosphate/6-Phospho-beta-D-glucosyl-(1,4)-D-glucose (relation type not given).
* ptsI activates fruB/ptsH by phosphorylation.
* fruB/ptsH activates fruA by phosphorylation.
* D-Glucose is linked to the complex of crr + ptsG (relation type not given).
* D-Mannose is linked to the complex of manZ + manY + manX (relation type not given).
* fruK is linked to beta-D-Fructose 1,6-bisphosphate (relation type not given).
* N-Acetyl-D-glucosamine is linked to nagE (relation type not given).
* Maltose/D-Glucose is linked to the complex of malX/ptsG + crr (relation type not given).
* ptsP activates npr by phosphorylation.
* npr activates ptsN by phosphorylation.
* Arbutin/Salicin is linked to bglF (relation type not given).
* Arbutin/Salicin/Cellobiose is linked to the complex of ascF + crr (relation type not given).
* N-Acetyl-D-galactosamine is linked to the complex of agaV + EC55989_3553 [agaE] + EC55989_3552 [agaW] + EC55989_3554 [agaF] (relation type not given).
* D-Galactosamine is linked to the complex of agaB + EC55989_3554 [agaF] + agaD + agaC (relation type not given).
* Nitrogen is linked to ptsN (relation type not given).
* alpha,alpha-Trehalose is linked to the complex of treB + crr (relation type not given).
* N-Acetylmuramate is linked to the complex of murP + crr (relation type not given).
* D-Sorbitol is linked to the complex of srlE + srlB + srlA (relation type not given).
* Galactitol is linked to the complex of gatB + gatC + gatA (relation type not given).
* Mannitol is linked to cmtB/cmtA/mtlA (relation type not given).
* 2-O-(alpha-D-Mannosyl)-D-glycerate is linked to mngA (relation type not given).
* Ascorbate is linked to the complex of ulaA/vpeC + ulaC/vpeA + ulaB/vpeB (relation type not given).
* Cellobiose/Chitobiose is linked to the complex of chbC/EC55989_1671 [celB] + chbB/EC55989_1672 [celA] + chbA/EC55989_1670 [celC] (relation type not given).

Genes:
* ptsI (EC55989_2706): PEP-protein phosphotransferase of PTS system (enzyme I) [K08483; EC 2.7.3.9]
* ptsH (EC55989_2705): phosphohistidinoprotein-hexose phosphotransferase component of PTS system (Hpr) [K02784]
* crr (EC55989_2707): glucose-specific enzyme IIA component of PTS [K02777; EC 2.7.1.-]
* ptsG (EC55989_1213): fused glucose-specific PTS enzymes: IIBcomponent; IIC component [K02779; EC 2.7.1.199]
* nagE (EC55989_0665): fused N-acetyl glucosamine specific PTS enzymes: IIC component; IIB component; IIA component [K02804; EC 2.7.1.193]
* malX (EC55989_1788): fused maltose and glucose-specific PTS enzymes: IIB and IIC components [K02791; EC 2.7.1.199, 2.7.1.208]
* ptsG (EC55989_4917): PTS system, glucose-specific enzyme II, ABC component [K02791; EC 2.7.1.199, 2.7.1.208]
* bglF (EC55989_4192): fused beta-glucoside-specific PTS enzymes: IIA component; IIB component; IIC component [K02757; EC 2.7.1.-]
* ascF (EC55989_2977): fused cellobiose/arbutin/salicin-specific PTS enzymes: IIB component; IIC component [K02753; EC 2.7.1.-]
* EC55989_4152: putative PTS system alpha-glucoside-specific EIICB component [K02750; EC 2.7.1.208, 2.7.1.-]
* treB (EC55989_4798): fused trehalose(maltose)-specific PTS enzyme: IIB component; IIC component [K02819; EC 2.7.1.201]
* murP (EC55989_2718): putative fused PTS enzymes: IIB component; IIC component [K11192; EC 2.7.1.192]
* cmtB (EC55989_3226): putative mannitol-specific enzyme IIA component of PTS [K02798; EC 2.7.1.197]
* cmtA (EC55989_3225): fused mannitol-specific PTS enzymes: IIB component; IIC component [K02800; EC 2.7.1.197]
* mtlA (EC55989_4063): fused mannitol-specific PTS enzymes: IIA components; IIB components; IIC components [K02800; EC 2.7.1.197]
* mngA (EC55989_0714): fused 2-O-a-mannosyl-D-glycerate specific PTS enzymes: IIA component; IIB component; IIC component [K11200; EC 2.7.1.195]
* EC55989_1670: putative phosphotransferase system PTS, lactose/cellobiose-specific IIA subunit [K02759; EC 2.7.1.196, 2.7.1.205]
* chbA (EC55989_1904): N,N'-diacetylchitobiose-specific enzyme IIA component of PTS [K02759; EC 2.7.1.196, 2.7.1.205]
* EC55989_1672: putative cellobiose-specific phosphotransferase enzyme IIB component [K02760; EC 2.7.1.196, 2.7.1.205]
* chbB (EC55989_1906): N,N'-diacetylchitobiose-specific enzyme IIB component of PTS [K02760; EC 2.7.1.196, 2.7.1.205]
* EC55989_1671: putative phosphotransferase system IIC component [K02761]
* chbC (EC55989_1905): N,N'-diacetylchitobiose-specific enzyme IIC component of PTS [K02761]
* manX (EC55989_1990): fused mannose-specific PTS enzymes: IIA component; IIB component [K02794; EC 2.7.1.191]
* manY (EC55989_1991): mannose-specific enzyme IIC component of PTS [K02795]
* manZ (EC55989_1992): mannose-specific enzyme IID component of PTS [K02796]
* EC55989_3554: putative phosphotransferase system enzyme subunit (N-acetyl-galactosamine / galactosamine PTS system enzyme IIA component) [K02744; EC 2.7.1.-]
* agaV (EC55989_3551): N-acetylgalactosamine-specific enzyme IIB component of PTS [K02745; EC 2.7.1.-]
* EC55989_3552: putative enzyme IIC component of PTS [K02746]
* EC55989_3553: putative hexose/hexosamine family PTS permease IID component [K02747]
* agaB (EC55989_3558): N-acetylgalactosamine-specific enzyme IIB component of PTS [K10984; EC 2.7.1.-]
* agaC (EC55989_3559): N-acetylgalactosamine-specific enzyme IIC component of PTS [K10985]
* agaD (EC55989_3560): N-acetylgalactosamine-specific enzyme IID component of PTS [K10986]
* srlB (EC55989_2966): glucitol/sorbitol-specific enzyme IIA component of PTS [K02781; EC 2.7.1.198]
* srlE (EC55989_2965): glucitol/sorbitol-specific enzyme IIB component of PTS [K02782; EC 2.7.1.198]
* srlA (EC55989_2964): glucitol/sorbitol-specific enzyme IIC component of PTS [K02783]
* gatA (EC55989_2348): galactitol-specific enzyme IIA component of PTS [K02773; EC 2.7.1.200]
* gatB (EC55989_2347): galactitol-specific enzyme IIB component of PTS [K02774; EC 2.7.1.200]
* gatC (EC55989_2346): galactitol-specific enzyme IIC component of PTS [K02775]
* ulaC (EC55989_4752): L-ascorbate-specific enzyme IIA component of PTS [K02821; EC 2.7.1.194]
* vpeA (EC55989_4926): Putative PTS system, specific IIA component [K02821; EC 2.7.1.194]
* ulaB (EC55989_4751): L-ascorbate-specific enzyme IIB component of PTS [K02822; EC 2.7.1.194]
* vpeB (EC55989_4927): Putative PTS system, specific IIB component [K02822; EC 2.7.1.194]
* ulaA (EC55989_4750): L-ascorbate-specific enzyme IIC component of PTS [K03475]
* vpeC (EC55989_4928): Putative PTS system, Specific IIC component [K03475]
* fruB (EC55989_2422): fused fructose-specific PTS enzymes: IIA component; HPr component [K11183; EC 2.7.1.202]
* fruA (EC55989_2420): fused fructose-specific PTS enzymes: IIBcomponent; IIC components [K02770; EC 2.7.1.202]
* fruK (EC55989_2421): fructose-1-phosphate kinase [K00882; EC 2.7.1.56]
* ptsP (EC55989_3105): fused PTS enzyme: PEP-protein phosphotransferase (enzyme I); GAF domain containing protein [K08484; EC 2.7.3.9]
* npr (EC55989_3624): phosphohistidinoprotein-hexose phosphotransferase component of N-regulated PTS system (Npr) [K08485]
* ptsN (EC55989_3622): sugar-specific enzyme IIA component of PTS [K02806; EC 2.7.1.-]
